Terpenoid backbone biosynthesis in an organism or community that the file does not name
Subsystem of Vibrionaceae_NWS_MAG_00017_testmultiplegenomes (TheMEMOLab/SalmonMicrobialGenomeAtlas_SMGA), a genome-scale metabolic model of an organism or community that the file does not name. It holds 11 reactions and 11 genes.
The model file names no subsystems; reactions are grouped by the subsystem or pathway that their identifiers have in BiGG, VMH, KEGG or MetaCyc, so a group may be only a fragment of its pathway.

- CTP + 2-C-methyl-D-erythritol 4-phosphate → Diphosphate + 4-(cytidine 5'-diphospho)-2-C-methyl-D-erythritol in the cytosol. CTP 2 C Methyl D erythritol 4 phosphate cytidylyltransferase (EC 2.7.7.60), encoded by Vibrionaceae_NWS_MAG_00017__testmultiplegenomes.RAST.CDS.1868.
- ATP + 4-(cytidine 5'-diphospho)-2-C-methyl-D-erythritol → H+ + ADP + 2-phospho-4-(cytidine 5'-diphospho)-2-C-methyl-D-erythritol in the cytosol. ATP 4 Cytidine 5 diphospho 2 C methyl D erythritol 2 phosphotransferase (EC 2.7.1.148), encoded by Vibrionaceae_NWS_MAG_00017__testmultiplegenomes.RAST.CDS.2246.
- 2-phospho-4-(cytidine 5'-diphospho)-2-C-methyl-D-erythritol ⇌ CMP + 2-C-methyl-D-erythritol 2,4-cyclodiphosphate in the cytosol. 2 Phospho 4 cytidine 5 diphospho 2 C methyl D erythritol CMP lyase cyclizing (EC 4.6.1.12), encoded by Vibrionaceae_NWS_MAG_00017__testmultiplegenomes.RAST.CDS.1729 or Vibrionaceae_NWS_MAG_00017__testmultiplegenomes.RAST.CDS.1867.
- Nicotinamide adenine dinucleotide phosphate + 2-C-methyl-D-erythritol 4-phosphate ⇌ H+ + Nicotinamide adenine dinucleotide phosphate - reduced + 1-deoxy-D-xylulose 5-phosphate in the cytosol. 1 Deoxy D xylulose 5 phosphate isomeroreductase (EC 1.1.1.267), encoded by Vibrionaceae_NWS_MAG_00017__testmultiplegenomes.RAST.CDS.2112.
- H+ + Nicotinamide adenine dinucleotide phosphate - reduced + 1-hydroxy-2-methyl-2-(E)-butenyl 4-diphosphate → H2O + Nicotinamide adenine dinucleotide phosphate + Isopentenyl diphosphate in the cytosol. isopentenyl diphosphate NADP plus oxidoreductase (EC 1.17.1.2), encoded by Vibrionaceae_NWS_MAG_00017__testmultiplegenomes.RAST.CDS.3273.
- Isopentenyl diphosphate ⇌ Dimethylallyl diphosphate in the cytosol. Isopentenyl diphosphate delta3 delta2 isomerase (EC 5.3.3.2), encoded by Vibrionaceae_NWS_MAG_00017__testmultiplegenomes.RAST.CDS.1484 or Vibrionaceae_NWS_MAG_00017__testmultiplegenomes.RAST.CDS.1688 or Vibrionaceae_NWS_MAG_00017__testmultiplegenomes.RAST.CDS.92.
- Isopentenyl diphosphate + Dimethylallyl diphosphate → H+ + Diphosphate + Geranyl diphosphate in the cytosol. GPPSYN RXN (EC 2.5.1.1), encoded by Vibrionaceae_NWS_MAG_00017__testmultiplegenomes.RAST.CDS.1602.
- Isopentenyl diphosphate + Geranyl diphosphate → H+ + Diphosphate + Farnesyl diphosphate in the cytosol. Geranyl diphosphate isopentenyl diphosphate geranyltrans transferase (EC 2.5.1.10), encoded by Vibrionaceae_NWS_MAG_00017__testmultiplegenomes.RAST.CDS.1602 or Vibrionaceae_NWS_MAG_00017__testmultiplegenomes.RAST.CDS.2370.
- 4 Isopentenyl diphosphate + Farnesyl diphosphate → 4 H+ + 4 Diphosphate + All-trans-Heptaprenyl diphosphate in the cytosol. 2E 6E farnesyl diphosphate isopentenyl diphosphate farnesyltranstransferase adding 4 isopentenyl units (EC 2.5.1.30), encoded by unknown gene.
- 7 Isopentenyl diphosphate + Trans,trans,cis-Geranylgeranyl diphosphate → 7 H+ + 7 Diphosphate + Undecaprenyl diphosphate in the cytosol. 2E 6E farnesyl diphosphate isopentenyl diphosphate cistransferase adding 8 isopentenyl units (EC 2.5.1.31), encoded by unknown gene.
- H+ + Nicotinamide adenine dinucleotide - reduced + 1-hydroxy-2-methyl-2-(E)-butenyl 4-diphosphate → H2O + Nicotinamide adenine dinucleotide + Dimethylallyl diphosphate in the cytosol. R08210 (EC 1.17.1.2), encoded by Vibrionaceae_NWS_MAG_00017__testmultiplegenomes.RAST.CDS.3273.

Genes: Vibrionaceae_NWS_MAG_00017__testmultiplegenomes.RAST.CDS.1484, Vibrionaceae_NWS_MAG_00017__testmultiplegenomes.RAST.CDS.1688, Vibrionaceae_NWS_MAG_00017__testmultiplegenomes.RAST.CDS.92, Vibrionaceae_NWS_MAG_00017__testmultiplegenomes.RAST.CDS.1602, Vibrionaceae_NWS_MAG_00017__testmultiplegenomes.RAST.CDS.2370, Vibrionaceae_NWS_MAG_00017__testmultiplegenomes.RAST.CDS.1868, Vibrionaceae_NWS_MAG_00017__testmultiplegenomes.RAST.CDS.2246, Vibrionaceae_NWS_MAG_00017__testmultiplegenomes.RAST.CDS.1729, Vibrionaceae_NWS_MAG_00017__testmultiplegenomes.RAST.CDS.1867, Vibrionaceae_NWS_MAG_00017__testmultiplegenomes.RAST.CDS.2112, Vibrionaceae_NWS_MAG_00017__testmultiplegenomes.RAST.CDS.3273